One subsystem of AGORA 1.03 Kurthia massiliensis JC30, a genome-scale metabolic model of Kurthia massiliensis JC30: 142 reactions and 29 genes.

reaction | equation | compartment | EC | gene rule | PMID
3-hydroxyacyl-[acyl-carrier-protein] dehydratase (n-C12:1) | (R)-3-hydroxy-cis-dodec-5-enoyl-[acyl-carrier protein] → H2O + trans-3-cis-5-dodecenoyl-[acyl-carrier protein] | cytosol | 4.2.1.61 | - | -
enoyl-[acyl-carrier-protein] reductase (NADH) (n-C12:1) | H+ + NADH + trans-3-cis-5-dodecenoyl-[acyl-carrier protein] → cis-dodec-5-enoyl-[acyl-carrier protein] (n-C12:1) + NAD+ | cytosol | 1.3.1.9 | - | -
3-oxoacyl-[acyl-carrier-protein] synthase (n-C14:1) | cis-dodec-5-enoyl-[acyl-carrier protein] (n-C12:1) + H+ + Malonyl-[acyl-carrier protein] → 3-oxo-cis-myristol-7-eoyl-[acyl-carrier protein] + acyl carrier protein + CO2 | cytosol | 2.3.1.41 | - | -
acyl-[acyl-carrier-protein] synthetase  (n-C18:0) | acyl carrier protein + ATP + octadecanoate (n-C18:0) → AMP + Octadecanoyl-ACP (n-C18:0ACP) + Diphosphate | cytosol | 6.2.1.20 | - | -
acyl-[acyl-carrier-protein] synthetase  (n-C12:0) | acyl carrier protein + ATP + laurate → AMP + Dodecanoyl-ACP (n-C12:0ACP) + Diphosphate | cytosol | 6.2.1. | - | -
3-oxoacyl-[acyl-carrier-protein] synthase (n-C14:0) | Dodecanoyl-ACP (n-C12:0ACP) + H+ + Malonyl-[acyl-carrier protein] → 3-Oxotetradecanoyl-[acyl-carrier protein] + acyl carrier protein + CO2 | cytosol | 2.3.1.86 | g.23348.CDS.888 and g.23348.CDS.489 | -
3-oxoacyl-[acyl-carrier-protein] reductase (n-C14:0) | 3-Oxotetradecanoyl-[acyl-carrier protein] + H+ + NADPH ⇌ (R)-3-Hydroxytetradecanoyl-[acyl-carrier protein] + NADP+ | cytosol | 1.1.1.100, 2.3.1.-, 2.3.1.85 | g.23348.CDS.1868 or g.23348.CDS.2195 or g.23348.CDS.778 or g.23348.CDS.256 or g.23348.CDS.2570 or g.23348.CDS.3023 or g.23348.CDS.110 | -
3-hydroxyacyl-[acyl-carrier-protein] dehydratase (n-C14:0) | (R)-3-Hydroxytetradecanoyl-[acyl-carrier protein] → H2O + trans-Tetradec-2-enoyl-[acyl-carrier protein] | cytosol | 2.3.1.-, 2.3.1.85, 2.3.1.86 | - | -
enoyl-[acyl-carrier-protein] reductase (NADH) (n-C14:0) | H+ + NADH + trans-Tetradec-2-enoyl-[acyl-carrier protein] → Myristoyl-ACP (n-C14:0ACP) + NAD+ | cytosol | 2.3.1.- | g.23348.CDS.161 | -
3-oxoacyl-[acyl-carrier-protein] synthase (n-C16:0) | H+ + Malonyl-[acyl-carrier protein] + Myristoyl-ACP (n-C14:0ACP) → 3-Oxohexadecanoyl-[acyl-carrier protein] + acyl carrier protein + CO2 | cytosol | 2.3.1.86 | g.23348.CDS.888 and g.23348.CDS.489 | -
3-oxoacyl-[acyl-carrier-protein] reductase (n-C16:0) | 3-Oxohexadecanoyl-[acyl-carrier protein] + H+ + NADPH ⇌ R-3-hydroxypalmitoyl-[acyl-carrier protein] + NADP+ | cytosol | 1.1.1.100, 2.3.1.-, 2.3.1.85 | g.23348.CDS.256 or g.23348.CDS.778 or g.23348.CDS.110 or g.23348.CDS.3023 or g.23348.CDS.2570 or g.23348.CDS.1868 or g.23348.CDS.2195 | -
3-hydroxyacyl-[acyl-carrier-protein] dehydratase (n-C16:0) | R-3-hydroxypalmitoyl-[acyl-carrier protein] → H2O + trans-Hexadec-2-enoyl-[acyl-carrier protein] | cytosol | 2.3.1.-, 2.3.1.85, 2.3.1.86 | - | -
enoyl-[acyl-carrier-protein] reductase (NADH) (n-C16:0) | H+ + NADH + trans-Hexadec-2-enoyl-[acyl-carrier protein] → NAD+ + Palmitoyl-ACP (n-C16:0ACP) | cytosol | 1.3.1.9 | g.23348.CDS.161 | -
3-oxoacyl-[acyl-carrier-protein] synthase (n-C18:0) | H+ + Malonyl-[acyl-carrier protein] + Palmitoyl-ACP (n-C16:0ACP) → 3-Oxooctadecanoyl-[acyl-carrier protein] + acyl carrier protein + CO2 | cytosol | 2.3.1.41 | g.23348.CDS.489 and g.23348.CDS.888 | -
3-oxoacyl-[acyl-carrier-protein] reductase (n-C18:0) | 3-Oxooctadecanoyl-[acyl-carrier protein] + H+ + NADPH ⇌ (R)-3-Hydroxyoctadecanoyl-[acyl-carrier protein] + NADP+ | cytosol | 1.1.1.100 | g.23348.CDS.778 or g.23348.CDS.256 or g.23348.CDS.3023 or g.23348.CDS.2570 or g.23348.CDS.110 or g.23348.CDS.1868 or g.23348.CDS.2195 | -
3-hydroxyacyl-[acyl-carrier-protein] dehydratase (n-C18:0) | (R)-3-Hydroxyoctadecanoyl-[acyl-carrier protein] → H2O + trans-octadec-2-enoyl-[acyl-carrier protein] | cytosol | 2.3.1.-, 4.2.1.-, 4.2.1.61 | - | -
enoyl-[acyl-carrier-protein] reductase (NADH) (n-C18:0) | H+ + NADH + trans-octadec-2-enoyl-[acyl-carrier protein] → NAD+ + Octadecanoyl-ACP (n-C18:0ACP) | cytosol | 1.3.1.9 | g.23348.CDS.161 | -
3-hydroxy-palmetoyl-ACP synthesis | 2 H+ + Malonyl-[acyl-carrier protein] + Myristoyl-ACP (n-C14:0ACP) + NADPH → R-3-hydroxypalmitoyl-[acyl-carrier protein] + acyl carrier protein + CO2 + NADP+ | cytosol | - | - | -
3-hydroxyacyl-[acyl-carrier-protein] dehydratase (n-C14:1) | (R)-3-hydroxy-cis-myristol-7-eoyl-[acyl-carrier protein] → H2O + trans-3-cis-7-myristoleoyl-[acyl-carrier protein] | cytosol | 4.2.1.61 | - | -
enoyl-[acyl-carrier-protein] reductase (NADH) (n-C14:1) | H+ + NADH + trans-3-cis-7-myristoleoyl-[acyl-carrier protein] → NAD+ + cis-tetradec-7-enoyl-[acyl-carrier protein] (n-C14:1) | cytosol | 1.3.1.9 | - | -
3-oxoacyl-[acyl-carrier-protein] synthase (n-C16:1) | H+ + Malonyl-[acyl-carrier protein] + cis-tetradec-7-enoyl-[acyl-carrier protein] (n-C14:1) → 3-oxo-cis-palm-9-eoyl-[acyl-carrier protein] + acyl carrier protein + CO2 | cytosol | 2.3.1.41 | - | -
3-hydroxyacyl-[acyl-carrier-protein] dehydratase (n-C16:1) | (R)-3-hydroxy-cis-palm-9-eoyl-[acyl-carrier protein] → H2O + trans-3-cis-9-palmitoleoyl-[acyl-carrier protein] | cytosol | 4.2.1.61 | - | -
enoyl-[acyl-carrier-protein] reductase (NADH) (n-C16:1) | H+ + NADH + trans-3-cis-9-palmitoleoyl-[acyl-carrier protein] → cis-hexadec-9-enoyl-[acyl-carrier protein] (n-C16:1) + NAD+ | cytosol | 1.3.1.9 | - | -
3-oxoacyl-[acyl-carrier-protein] synthase (n-C18:1) | H+ + cis-hexadec-9-enoyl-[acyl-carrier protein] (n-C16:1) + Malonyl-[acyl-carrier protein] → 3-oxo-cis-vacc-11-enoyl-[acyl-carrier protein] + acyl carrier protein + CO2 | cytosol | 2.3.1.179 | - | -
3-hydroxyacyl-[acyl-carrier-protein] dehydratase (n-C18:1) | (R)-3-hydroxy-cis-vacc-11-enoyl-[acyl-carrier protein] → H2O + trans-3-cis-11-vacceoyl-[acyl-carrier protein] | cytosol | 4.2.1.61 | - | -
enoyl-[acyl-carrier-protein] reductase (NADH) (n-C18:1) | H+ + NADH + trans-3-cis-11-vacceoyl-[acyl-carrier protein] → NAD+ + cis-octadec-11-enoyl-[acyl-carrier protein] (n-C18:1) | cytosol | 1.3.1.9 | - | -
3-oxoacyl-[acyl-carrier-protein] synthase (n-C12:1) | cis-dec-3-enoyl-[acyl-carrier protein] (n-C10:1) + H+ + Malonyl-[acyl-carrier protein] → 3-oxo-cis-dodec-5-enoyl-[acyl-carrier protein] + acyl carrier protein + CO2 | cytosol | 2.3.1.41 | - | -
2-methylpropionyl-ACPmalonyl-[acyl-carrier-protein] C-acyltransferase (decarboxylating) | 2-methylpropionyl-ACP,isobutyryl-ACP + H+ + Malonyl-[acyl-carrier protein] → 4-methyl-3-oxo-pentanoyl-ACP + acyl carrier protein + CO2 | cytosol | - | g.23348.CDS.489 and g.23348.CDS.888 | -
4-methyl-3-oxo-pentanoyl-ACPNADP+ oxidoreductase | 4-methyl-3-oxo-pentanoyl-ACP + H+ + NADPH ⇌ 4-methyl-3-hydroxy-pentanoyl-ACP + NADP+ | cytosol | - | g.23348.CDS.3023 or g.23348.CDS.2570 or g.23348.CDS.110 or g.23348.CDS.778 or g.23348.CDS.256 or g.23348.CDS.2195 or g.23348.CDS.1868 | -
3-methylbutanoyl-ACPmalonyl-[acyl-carrier-protein] C-acyltransferase (decarboxylating) | 3-methylbutanoyl-ACP,isovaleryl-ACP + H+ + Malonyl-[acyl-carrier protein] → 5-methyl-3-oxo-hexanoyl-ACP + acyl carrier protein + CO2 | cytosol | - | g.23348.CDS.489 and g.23348.CDS.888 | -
5-methyl-3-oxo-hexanoyl-ACPNADP+ oxidoreductase | 5-methyl-3-oxo-hexanoyl-ACP + H+ + NADPH ⇌ 5-methyl-3-hydroxy-hexanoyl-ACP + NADP+ | cytosol | - | g.23348.CDS.110 or g.23348.CDS.2570 or g.23348.CDS.3023 or g.23348.CDS.256 or g.23348.CDS.778 or g.23348.CDS.2195 or g.23348.CDS.1868 | -
5-methyl-3-hydroxy-hexanoyl-ACP hydro-lyase | 5-methyl-3-hydroxy-hexanoyl-ACP → 5-methyl-trans-hex-2-enoyl-ACP + H2O | cytosol | - | unknown gene | -
5-methyl-trans-hex-2-enoyl-ACPNAD+ oxidoreductase (A-specific) | 5-methyl-trans-hex-2-enoyl-ACP + H+ + NADH → 5-methyl-hexanoyl-ACP + NAD+ | cytosol | - | g.23348.CDS.161 | -
5-methyl-hexanoyl-ACPmalonyl-[acyl-carrier-protein] C-acyltransferase (decarboxylating) | 5-methyl-hexanoyl-ACP + H+ + Malonyl-[acyl-carrier protein] → 7-methyl-3-oxo-octanoyl-ACP + acyl carrier protein + CO2 | cytosol | - | g.23348.CDS.888 and g.23348.CDS.489 | -
7-methyl-3-oxo-octanoyl-ACPNADP+ oxidoreductase | 7-methyl-3-oxo-octanoyl-ACP + H+ + NADPH ⇌ 7-methyl-3-hydroxy-octanoyl-ACP + NADP+ | cytosol | - | g.23348.CDS.2195 or g.23348.CDS.1868 or g.23348.CDS.3023 or g.23348.CDS.2570 or g.23348.CDS.110 or g.23348.CDS.778 or g.23348.CDS.256 | -
7-methyl-3-hydroxy-octanoyl-ACP hydro-lyase | 7-methyl-3-hydroxy-octanoyl-ACP → 7-methyl-trans-oct-2-enoyl-ACP + H2O | cytosol | - | unknown gene | -
7-methyl-trans-oct-2-enoyl-ACPNAD+ oxidoreductase (A-specific) | 7-methyl-trans-oct-2-enoyl-ACP + H+ + NADH → 7-methyl-octanoyl-ACP + NAD+ | cytosol | - | g.23348.CDS.161 | -
7-methyl-octanoyl-ACPmalonyl-[acyl-carrier-protein] C-acyltransferase (decarboxylating) | 7-methyl-octanoyl-ACP + H+ + Malonyl-[acyl-carrier protein] → 9-methyl-3-oxo-decanoyl-ACP + acyl carrier protein + CO2 | cytosol | - | g.23348.CDS.489 and g.23348.CDS.888 | -
9-methyl-3-oxo-decanoyl-ACPNADP+ oxidoreductase | 9-methyl-3-oxo-decanoyl-ACP + H+ + NADPH ⇌ 9-methyl-3-hydroxy-decanoyl-ACP + NADP+ | cytosol | - | g.23348.CDS.1868 or g.23348.CDS.2195 or g.23348.CDS.778 or g.23348.CDS.256 or g.23348.CDS.3023 or g.23348.CDS.2570 or g.23348.CDS.110 | -
9-methyl-3-hydroxy-decanoyl-ACP hydro-lyase | 9-methyl-3-hydroxy-decanoyl-ACP → 9-methyl-trans-dec-2-enoyl-ACP + H2O | cytosol | - | unknown gene | -
9-methyl-trans-dec-2-enoyl-ACPNAD+ oxidoreductase (A-specific) | 9-methyl-trans-dec-2-enoyl-ACP + H+ + NADH → 9-methyl-decanoyl-ACP + NAD+ | cytosol | - | g.23348.CDS.161 | -
9-methyl-decanoyl-ACPmalonyl-[acyl-carrier-protein] C-acyltransferase (decarboxylating) | 9-methyl-decanoyl-ACP + H+ + Malonyl-[acyl-carrier protein] → 11-methyl-3-oxo-dodecanoyl-ACP + acyl carrier protein + CO2 | cytosol | - | g.23348.CDS.489 and g.23348.CDS.888 | -
11-methyl-3-oxo-dodecanoyl-ACPNADP+ oxidoreductase | 11-methyl-3-oxo-dodecanoyl-ACP + H+ + NADPH ⇌ 11-methyl-3-hydroxy-dodecanoyl-ACP + NADP+ | cytosol | - | g.23348.CDS.2195 or g.23348.CDS.1868 or g.23348.CDS.110 or g.23348.CDS.3023 or g.23348.CDS.2570 or g.23348.CDS.256 or g.23348.CDS.778 | -
11-methyl-3-hydroxy-dodecanoyl-ACP hydro-lyase | 11-methyl-3-hydroxy-dodecanoyl-ACP → 11-methyl-trans-dodec-2-enoyl-ACP + H2O | cytosol | - | unknown gene | -
11-methyl-trans-dodec-2-enoyl-ACPNAD+ oxidoreductase (A-specific) | 11-methyl-trans-dodec-2-enoyl-ACP + H+ + NADH → 11-methyl-dodecanoyl-ACP + NAD+ | cytosol | - | g.23348.CDS.161 | -
11-methyl-dodecanoyl-ACPmalonyl-[acyl-carrier-protein] C-acyltransferase (decarboxylating) | 11-methyl-dodecanoyl-ACP + H+ + Malonyl-[acyl-carrier protein] → 13-methyl-3-oxo-tetra-decanoyl-ACP + acyl carrier protein + CO2 | cytosol | - | g.23348.CDS.489 and g.23348.CDS.888 | -
13-methyl-3-oxo-tetra-decanoyl-ACPNADP+ oxidoreductase | 13-methyl-3-oxo-tetra-decanoyl-ACP + H+ + NADPH ⇌ 13-methyl-3-hydroxy-tetra-decanoyl-ACP + NADP+ | cytosol | - | g.23348.CDS.778 or g.23348.CDS.256 or g.23348.CDS.3023 or g.23348.CDS.2570 or g.23348.CDS.110 or g.23348.CDS.1868 or g.23348.CDS.2195 | -
13-methyl-3-hydroxy-tetra-decanoyl-ACP hydro-lyase | 13-methyl-3-hydroxy-tetra-decanoyl-ACP → 13-methyl-trans-tetra-dec-2-enoyl-ACP + H2O | cytosol | - | unknown gene | -
13-methyl-trans-tetra-dec-2-enoyl-ACPNAD+ oxidoreductase (A-specific) | 13-methyl-trans-tetra-dec-2-enoyl-ACP + H+ + NADH → 13-methyl-tetra-decanoyl-ACP + NAD+ | cytosol | - | g.23348.CDS.161 | -
13-methyl-tetra-decanoyl-ACPmalonyl-[acyl-carrier-protein] C-acyltransferase (decarboxylating) | 13-methyl-tetra-decanoyl-ACP + H+ + Malonyl-[acyl-carrier protein] → 15-methyl-3-oxo-hexa-decanoyl-ACP + acyl carrier protein + CO2 | cytosol | - | g.23348.CDS.888 and g.23348.CDS.489 | -
15-methyl-3-oxo-hexa-decanoyl-ACPNADP+ oxidoreductase | 15-methyl-3-oxo-hexa-decanoyl-ACP + H+ + NADPH ⇌ 15-methyl-3-hydroxy-hexa-decanoyl-ACP + NADP+ | cytosol | - | g.23348.CDS.1868 or g.23348.CDS.2195 or g.23348.CDS.778 or g.23348.CDS.256 or g.23348.CDS.3023 or g.23348.CDS.2570 or g.23348.CDS.110 | -
15-methyl-3-hydroxy-hexa-decanoyl-ACP hydro-lyase | 15-methyl-3-hydroxy-hexa-decanoyl-ACP → 15-methyl-trans-hexa-dec-2-enoyl-ACP + H2O | cytosol | - | unknown gene | -
15-methyl-trans-hexa-dec-2-enoyl-ACPNAD+ oxidoreductase (A-specific) | 15-methyl-trans-hexa-dec-2-enoyl-ACP + H+ + NADH → 15-methyl-hexa-decanoyl-ACP + NAD+ | cytosol | - | g.23348.CDS.161 | -
4-methyl-3-oxo-hexanoyl-ACPmalonyl-[acyl-carrier-protein] C-acyltransferase (decarboxylating) | 2-methylbutanoyl-ACP,2-methylbutyryl-ACP + H+ + Malonyl-[acyl-carrier protein] → 4-methyl-3-oxo-hexanoyl-ACP + acyl carrier protein + CO2 | cytosol | - | g.23348.CDS.489 and g.23348.CDS.888 | -
4-methyl-3-oxo-hexanoyl-ACPNADP+ oxidoreductase | 4-methyl-3-oxo-hexanoyl-ACP + H+ + NADPH ⇌ 4-methyl-3-hydroxy-hexanoyl-ACP + NADP+ | cytosol | - | g.23348.CDS.1868 or g.23348.CDS.2195 or g.23348.CDS.256 or g.23348.CDS.778 or g.23348.CDS.110 or g.23348.CDS.2570 or g.23348.CDS.3023 | -
4-methyl-3-hydroxy-hexanoyl-ACP hydro-lyase | 4-methyl-3-hydroxy-hexanoyl-ACP → 4-methyl-trans-hex-2-enoyl-ACP + H2O | cytosol | - | unknown gene | -
4-methyl-trans-hex-2-enoyl-ACPNAD+ oxidoreductase (A-specific) | 4-methyl-trans-hex-2-enoyl-ACP + H+ + NADH → 4-methyl-hexanoyl-ACP + NAD+ | cytosol | - | g.23348.CDS.161 | -
4-methyl-hexanoyl-ACPmalonyl-[acyl-carrier-protein] C-acyltransferase (decarboxylating) | 4-methyl-hexanoyl-ACP + H+ + Malonyl-[acyl-carrier protein] → 6-methyl-3-oxo-octanoyl-ACP + acyl carrier protein + CO2 | cytosol | - | g.23348.CDS.888 and g.23348.CDS.489 | -
6-methyl-3-oxo-octanoyl-ACPNADP+ oxidoreductase | 6-methyl-3-oxo-octanoyl-ACP + H+ + NADPH ⇌ 6-methyl-3-hydroxy-octanoyl-ACP + NADP+ | cytosol | - | g.23348.CDS.110 or g.23348.CDS.3023 or g.23348.CDS.2570 or g.23348.CDS.256 or g.23348.CDS.778 or g.23348.CDS.2195 or g.23348.CDS.1868 | -
6-methyl-3-hydroxy-octanoyl-ACP hydro-lyase | 6-methyl-3-hydroxy-octanoyl-ACP → 6-methyl-trans-oct-2-enoyl-ACP + H2O | cytosol | - | unknown gene | -
6-methyl-trans-oct-2-enoyl-ACPNAD+ oxidoreductase (A-specific) | 6-methyl-trans-oct-2-enoyl-ACP + H+ + NADH → 6-methyl-octanoyl-ACP + NAD+ | cytosol | - | g.23348.CDS.161 | -
6-methyl-octanoyl-ACPmalonyl-[acyl-carrier-protein] C-acyltransferase (decarboxylating) | 6-methyl-octanoyl-ACP + H+ + Malonyl-[acyl-carrier protein] → 8-methyl-3-oxo-decanoyl-ACP + acyl carrier protein + CO2 | cytosol | - | g.23348.CDS.888 and g.23348.CDS.489 | -
8-methyl-3-oxo-decanoyl-ACPNADP+ oxidoreductase | 8-methyl-3-oxo-decanoyl-ACP + H+ + NADPH ⇌ 8-methyl-3-hydroxy-decanoyl-ACP + NADP+ | cytosol | - | g.23348.CDS.1868 or g.23348.CDS.2195 or g.23348.CDS.778 or g.23348.CDS.256 or g.23348.CDS.3023 or g.23348.CDS.2570 or g.23348.CDS.110 | -
8-methyl-3-hydroxy-decanoyl-ACP hydro-lyase | 8-methyl-3-hydroxy-decanoyl-ACP → 8-methyl-trans-dec-2-enoyl-ACP + H2O | cytosol | - | unknown gene | -
8-methyl-trans-dec-2-enoyl-ACPNAD+ oxidoreductase (A-specific) | 8-methyl-trans-dec-2-enoyl-ACP + H+ + NADH → 8-methyl-decanoyl-ACP + NAD+ | cytosol | - | g.23348.CDS.161 | -
8-methyl-decanoyl-ACPmalonyl-[acyl-carrier-protein] C-acyltransferase (decarboxylating) | 8-methyl-decanoyl-ACP + H+ + Malonyl-[acyl-carrier protein] → 10-methyl-3-oxo-dodecanoyl-ACP + acyl carrier protein + CO2 | cytosol | - | g.23348.CDS.489 and g.23348.CDS.888 | -
10-methyl-3-oxo-dodecanoyl-ACPNADP+ oxidoreductase | 10-methyl-3-oxo-dodecanoyl-ACP + H+ + NADPH ⇌ 10-methyl-3-hydroxy-dodecanoyl-ACP + NADP+ | cytosol | - | g.23348.CDS.3023 or g.23348.CDS.2570 or g.23348.CDS.110 or g.23348.CDS.778 or g.23348.CDS.256 or g.23348.CDS.2195 or g.23348.CDS.1868 | -
10-methyl-3-hydroxy-dodecanoyl-ACP hydro-lyase | 10-methyl-3-hydroxy-dodecanoyl-ACP → 10-methyl-trans-dodec-2-enoyl-ACP + H2O | cytosol | - | unknown gene | -
10-methyl-trans-dodec-2-enoyl-ACPNAD+ oxidoreductase (A-specific) | 10-methyl-trans-dodec-2-enoyl-ACP + H+ + NADH → 10-methyl-dodecanoyl-ACP + NAD+ | cytosol | - | g.23348.CDS.161 | -
10-methyl-dodecanoyl-ACPmalonyl-[acyl-carrier-protein] C-acyltransferase (decarboxylating) | 10-methyl-dodecanoyl-ACP + H+ + Malonyl-[acyl-carrier protein] → 12-methyl-3-oxo-tetra-decanoyl-ACP + acyl carrier protein + CO2 | cytosol | - | g.23348.CDS.888 and g.23348.CDS.489 | -
12-methyl-3-oxo-tetra-decanoyl-ACPNADP+ oxidoreductase | 12-methyl-3-oxo-tetra-decanoyl-ACP + H+ + NADPH ⇌ 12-methyl-3-hydroxy-tetra-decanoyl-ACP + NADP+ | cytosol | - | g.23348.CDS.3023 or g.23348.CDS.2570 or g.23348.CDS.110 or g.23348.CDS.778 or g.23348.CDS.256 or g.23348.CDS.2195 or g.23348.CDS.1868 | -
12-methyl-3-hydroxy-tetra-decanoyl-ACP hydro-lyase | 12-methyl-3-hydroxy-tetra-decanoyl-ACP → 12-methyl-trans-tetra-dec-2-enoyl-ACP + H2O | cytosol | - | unknown gene | -
12-methyl-trans-tetra-dec-2-enoyl-ACPNAD+ oxidoreductase (A-specific) | 12-methyl-trans-tetra-dec-2-enoyl-ACP + H+ + NADH → 12-methyl-tetra-decanoyl-ACP + NAD+ | cytosol | - | g.23348.CDS.161 | -
12-methyl-tetra-decanoyl-ACPmalonyl-[acyl-carrier-protein] C-acyltransferase (decarboxylating) | 12-methyl-tetra-decanoyl-ACP + H+ + Malonyl-[acyl-carrier protein] → 14-methyl-3-oxo-hexa-decanoyl-ACP + acyl carrier protein + CO2 | cytosol | - | g.23348.CDS.888 and g.23348.CDS.489 | -
14-methyl-3-oxo-hexa-decanoyl-ACPNADP+ oxidoreductase | 14-methyl-3-oxo-hexa-decanoyl-ACP + H+ + NADPH ⇌ 14-methyl-3-hydroxy-hexa-decanoyl-ACP + NADP+ | cytosol | - | g.23348.CDS.2570 or g.23348.CDS.3023 or g.23348.CDS.110 or g.23348.CDS.778 or g.23348.CDS.256 or g.23348.CDS.2195 or g.23348.CDS.1868 | -
14-methyl-3-hydroxy-hexa-decanoyl-ACP hydro-lyase | 14-methyl-3-hydroxy-hexa-decanoyl-ACP → 14-methyl-trans-hexa-dec-2-enoyl-ACP + H2O | cytosol | - | unknown gene | -
14-methyl-trans-hexa-dec-2-enoyl-ACPNAD+ oxidoreductase (A-specific) | 14-methyl-trans-hexa-dec-2-enoyl-ACP + H+ + NADH → 14-methyl-hexa-decanoyl-ACP + NAD+ | cytosol | - | g.23348.CDS.161 | -
10-methyl-trans-undec-2-enoyl-ACPNAD+ oxidoreductase (A-specific) | 10-methyl-trans-undec-2-enoyl-ACP + H+ + NADH → 10-methyl-undecanoyl-ACP + NAD+ | cytosol | - | g.23348.CDS.161 | -
10-methyl-undecanoyl-ACPmalonyl-[acyl-carrier-protein] C-acyltransferase (decarboxylating) | 10-methyl-undecanoyl-ACP + H+ + Malonyl-[acyl-carrier protein] → 12-methyl-3-oxo-tridecanoyl-ACP + acyl carrier protein + CO2 | cytosol | - | g.23348.CDS.888 and g.23348.CDS.489 | -
12-methyl-3-oxo-tridecanoyl-ACPNADP+ oxidoreductase | 12-methyl-3-oxo-tridecanoyl-ACP + H+ + NADPH ⇌ 12-methyl-3-hydroxy-tridecanoyl-ACP + NADP+ | cytosol | - | g.23348.CDS.778 or g.23348.CDS.256 or g.23348.CDS.2570 or g.23348.CDS.3023 or g.23348.CDS.110 or g.23348.CDS.1868 or g.23348.CDS.2195 | -
12-methyl-trans-tridec-2-enoyl-ACPNAD+ oxidoreductase (A-specific) | 12-methyl-trans-tridec-2-enoyl-ACP + H+ + NADH → 12-methyl-tridecanoyl-ACP + NAD+ | cytosol | - | g.23348.CDS.161 | -
12-methyl-tridecanoyl-ACPmalonyl-[acyl-carrier-protein] C-acyltransferase (decarboxylating) | 12-methyl-tridecanoyl-ACP + H+ + Malonyl-[acyl-carrier protein] → 14-methyl-3-oxo-pentadecanoyl-ACP + acyl carrier protein + CO2 | cytosol | - | g.23348.CDS.489 and g.23348.CDS.888 | -
14-methyl-3-oxo-pentadecanoyl-ACPNADP+ oxidoreductase | 14-methyl-3-oxo-pentadecanoyl-ACP + H+ + NADPH ⇌ 14-methyl-3-hydroxy-pentadecanoyl-ACP + NADP+ | cytosol | - | g.23348.CDS.110 or g.23348.CDS.2570 or g.23348.CDS.3023 or g.23348.CDS.256 or g.23348.CDS.778 or g.23348.CDS.2195 or g.23348.CDS.1868 | -
14-methyl-trans-pentadec-2-enoyl-ACPNAD+ oxidoreductase (A-specific) | 14-methyl-trans-pentadec-2-enoyl-ACP + H+ + NADH → 14-methyl-pentadecanoyl-ACP + NAD+ | cytosol | - | g.23348.CDS.161 | -
4-methyl-trans-pent-2-enoyl-ACPNAD+ oxidoreductase (A-specific) | 4-methyl-trans-pent-2-enoyl-ACP + H+ + NADH → 4-methyl-pentanoyl-ACP + NAD+ | cytosol | - | g.23348.CDS.161 | -
4-methyl-pentanoyl-ACPmalonyl-[acyl-carrier-protein] C-acyltransferase (decarboxylating) | 4-methyl-pentanoyl-ACP + H+ + Malonyl-[acyl-carrier protein] → 6-methyl-3-oxo-heptanoyl-ACP + acyl carrier protein + CO2 | cytosol | - | g.23348.CDS.489 and g.23348.CDS.888 | -
6-methyl-3-oxo-heptanoyl-ACPNADP+ oxidoreductase | 6-methyl-3-oxo-heptanoyl-ACP + H+ + NADPH ⇌ 6-methyl-3-hydroxy-heptanoyl-ACP + NADP+ | cytosol | - | g.23348.CDS.778 or g.23348.CDS.256 or g.23348.CDS.2570 or g.23348.CDS.3023 or g.23348.CDS.110 or g.23348.CDS.1868 or g.23348.CDS.2195 | -
6-methyl-trans-hept-2-enoyl-ACPNAD+ oxidoreductase (A-specific) | 6-methyl-trans-hept-2-enoyl-ACP + H+ + NADH → 6-methyl-heptanoyl-ACP + NAD+ | cytosol | - | g.23348.CDS.161 | -
6-methyl-heptanoyl-ACPmalonyl-[acyl-carrier-protein] C-acyltransferase (decarboxylating) | 6-methyl-heptanoyl-ACP + H+ + Malonyl-[acyl-carrier protein] → 8-methyl-3-oxo-nonanoyl-ACP + acyl carrier protein + CO2 | cytosol | - | g.23348.CDS.888 and g.23348.CDS.489 | -
8-methyl-3-oxo-nonanoyl-ACPNADP+ oxidoreductase | 8-methyl-3-oxo-nonanoyl-ACP + H+ + NADPH ⇌ 8-methyl-3-hydroxy-nonanoyl-ACP + NADP+ | cytosol | - | g.23348.CDS.2195 or g.23348.CDS.1868 or g.23348.CDS.110 or g.23348.CDS.2570 or g.23348.CDS.3023 or g.23348.CDS.256 or g.23348.CDS.778 | -
8-methyl-trans-non-2-enoyl-ACPNAD+ oxidoreductase (A-specific) | 8-methyl-trans-non-2-enoyl-ACP + H+ + NADH → 8-methyl-nonanoyl-ACP + NAD+ | cytosol | - | g.23348.CDS.161 | -
8-methyl-nonanoyl-ACPmalonyl-[acyl-carrier-protein] C-acyltransferase (decarboxylating) | 8-methyl-nonanoyl-ACP + H+ + Malonyl-[acyl-carrier protein] → 10-methyl-3-oxo-undecanoyl-ACP + acyl carrier protein + CO2 | cytosol | - | g.23348.CDS.888 and g.23348.CDS.489 | -
10-methyl-3-oxo-undecanoyl-ACPNADP+ oxidoreductase | 10-methyl-3-oxo-undecanoyl-ACP + H+ + NADPH ⇌ 10-methyl-3-hydroxy-undecanoyl-ACP + NADP+ | cytosol | - | g.23348.CDS.1868 or g.23348.CDS.2195 or g.23348.CDS.256 or g.23348.CDS.778 or g.23348.CDS.110 or g.23348.CDS.3023 or g.23348.CDS.2570 | -
3-hydroxyacyl-CoA dehydratase (3-hydroxyisobutyryl-CoA) | 2-Methylprop-2-enoyl-CoA + H2O → (S)-3-Hydroxyisobutyryl-CoA | cytosol | 4.2.1.17 | g.23348.CDS.1478 or g.23348.CDS.2441 or g.23348.CDS.811 or g.23348.CDS.1241 or g.23348.CDS.1384 | -
3-hydroxyacyl-CoA ((R)-3-hydroxybutanoyl-CoA) | (R)-3-hydroxybutanoyl-CoA(4-) ⇌ crotonoyl-CoA(4-) + H2O | cytosol | - | g.23348.CDS.2627 | -
3-hydroxyacyl-CoA dehydratase (3-hydroxybutanoyl-CoA) | (S)-3-hydroxybutanoyl-CoA(4-) ⇌ crotonoyl-CoA(4-) + H2O | cytosol | 4.2.1.150, 4.2.1.17, 4.2.1.55 | g.23348.CDS.1478 or g.23348.CDS.811 or g.23348.CDS.1241 or g.23348.CDS.1384 or g.23348.CDS.2441 | -
2-Methylprop-2-enoyl-CoA (2-Methylbut-2-enoyl-CoA) | 2-methylcrotonoyl-CoA(4-) + H2O ⇌ (2S,3S)-3-hydroxy-2-methylbutanoyl-CoA(4-) | cytosol | - | (g.23348.CDS.1478 or g.23348.CDS.2441 or g.23348.CDS.811 or g.23348.CDS.1241 or g.23348.CDS.1384) or g.23348.CDS.2289 | -
3-hydroxyacyl-CoA dehydrogenase (2-Methylacetoacetyl-CoA) | (2S,3S)-3-hydroxy-2-methylbutanoyl-CoA(4-) + NAD+ ⇌ 2-methylacetoacetyl-CoA(4-) + H+ + NADH | cytosol | 1.1.1.178, 1.1.1.35 | (g.23348.CDS.2289 and (g.23348.CDS.2289 or g.23348.CDS.1199)) or (g.23348.CDS.1199 or g.23348.CDS.2289) | -
fatty-acid--CoA ligase (tetradecanoate) | ATP + CoA + tetradecanoate (n-C14:0) ⇌ AMP + Diphosphate + Tetradecanoyl-CoA (n-C14:0CoA) | cytosol | - | g.23348.CDS.1052 or g.23348.CDS.2459 or g.23348.CDS.1137 or g.23348.CDS.452 or g.23348.CDS.28 or g.23348.CDS.1834 or g.23348.CDS.1668 or g.23348.CDS.175 or g.23348.CDS.1499 or g.23348.CDS.1334 or g.23348.CDS.1379 | -
fatty-acid--CoA ligase (hexadecanoate) | ATP + CoA + Hexadecanoate (n-C16:0) ⇌ AMP + Palmitoyl-CoA (n-C16:0CoA) + Diphosphate | cytosol | 6.2.1.3 | g.23348.CDS.1499 or g.23348.CDS.1379 or g.23348.CDS.1334 or g.23348.CDS.28 or g.23348.CDS.452 or g.23348.CDS.1668 or g.23348.CDS.1834 or g.23348.CDS.175 or g.23348.CDS.2459 or g.23348.CDS.1137 or g.23348.CDS.1052 | -
Fatty-Acid- Coenzyme A Ligase (Hexadecenoate) | ATP + CoA + Hexadecenoate (n-C16:1) ⇌ AMP + Hexadecenoyl-CoA (n-C16:1CoA) + Diphosphate | cytosol | - | g.23348.CDS.1052 or g.23348.CDS.1137 or g.23348.CDS.2459 or g.23348.CDS.175 or g.23348.CDS.1668 or g.23348.CDS.1834 or g.23348.CDS.28 or g.23348.CDS.452 or g.23348.CDS.1334 or g.23348.CDS.1379 or g.23348.CDS.1499 | -
fatty-acid--CoA ligase (octadecanoate) | ATP + CoA + octadecanoate (n-C18:0) ⇌ AMP + Diphosphate + Stearoyl-CoA (n-C18:0CoA) | cytosol | 6.2.1.3 | g.23348.CDS.1334 or g.23348.CDS.1379 or g.23348.CDS.1499 or g.23348.CDS.175 or g.23348.CDS.1668 or g.23348.CDS.1834 or g.23348.CDS.28 or g.23348.CDS.452 or g.23348.CDS.1137 or g.23348.CDS.2459 or g.23348.CDS.1052 | -
fatty-acid--CoA ligase (octadecenoate) | ATP + CoA + octadecenoate (n-C18:1) ⇌ AMP + Octadecenoyl-CoA (n-C18:1CoA) + Diphosphate | cytosol | - | g.23348.CDS.1499 or g.23348.CDS.1379 or g.23348.CDS.1334 or g.23348.CDS.452 or g.23348.CDS.28 or g.23348.CDS.175 or g.23348.CDS.1834 or g.23348.CDS.1668 or g.23348.CDS.1137 or g.23348.CDS.2459 or g.23348.CDS.1052 | -
fatty-acid--CoA ligase (ANTEISO15) | ATP + CoA + Fatty acid (Anteiso-C15:0) ⇌ fa4coa,Anteiso-C15:0 CoA Anteisopentadecanoyl-CoA + AMP + Diphosphate | cytosol | - | g.23348.CDS.1052 or g.23348.CDS.1137 or g.23348.CDS.2459 or g.23348.CDS.452 or g.23348.CDS.28 or g.23348.CDS.175 or g.23348.CDS.1834 or g.23348.CDS.1668 or g.23348.CDS.1499 or g.23348.CDS.1379 or g.23348.CDS.1334 | -
fatty-acid--CoA ligase (ANTEISO17) | ATP + CoA + Fatty acid (Anteiso-C17:0) ⇌ fa12coa,Anteiso-C17:0 CoA Anteisoheptadecanoyl-CoA + AMP + Diphosphate | cytosol | - | g.23348.CDS.1379 or g.23348.CDS.1334 or g.23348.CDS.1499 or g.23348.CDS.175 or g.23348.CDS.1668 or g.23348.CDS.1834 or g.23348.CDS.28 or g.23348.CDS.452 or g.23348.CDS.1137 or g.23348.CDS.2459 or g.23348.CDS.1052 | -
fatty-acid--CoA ligase (ISO14) | ATP + CoA + Fatty acid (Iso-C14:0) ⇌ AMP + fa1coa,Iso-C14:0 CoA Isotetradecanoyl-CoA + Diphosphate | cytosol | - | g.23348.CDS.1379 or g.23348.CDS.1334 or g.23348.CDS.1499 or g.23348.CDS.1834 or g.23348.CDS.1668 or g.23348.CDS.175 or g.23348.CDS.28 or g.23348.CDS.452 or g.23348.CDS.2459 or g.23348.CDS.1137 or g.23348.CDS.1052 | -
fatty-acid--CoA ligase (ISO15) | ATP + CoA + Fatty acid (Iso-C15:0) ⇌ AMP + fa3coa,Iso-C15:0 CoA Isopentadecanoyl-CoA + Diphosphate | cytosol | - | g.23348.CDS.175 or g.23348.CDS.1834 or g.23348.CDS.1668 or g.23348.CDS.452 or g.23348.CDS.28 or g.23348.CDS.1334 or g.23348.CDS.1379 or g.23348.CDS.1499 or g.23348.CDS.1052 or g.23348.CDS.1137 or g.23348.CDS.2459 | -
fatty-acid--CoA ligase (ISO16) | ATP + CoA + Fatty acid (iso-C16:0) ⇌ AMP + fa6coa,Iso-C16:0 CoA Isohexadecanoyl-CoA + Diphosphate | cytosol | - | g.23348.CDS.175 or g.23348.CDS.1834 or g.23348.CDS.1668 or g.23348.CDS.452 or g.23348.CDS.28 or g.23348.CDS.1334 or g.23348.CDS.1379 or g.23348.CDS.1499 or g.23348.CDS.1052 or g.23348.CDS.1137 or g.23348.CDS.2459 | -
fatty-acid--CoA ligase (ISO17) | ATP + CoA + Fatty acid (Iso-C17:0) ⇌ AMP + fa11coa, Iso-C17:0 CoA Isoheptadecanoyl-CoA + Diphosphate | cytosol | - | g.23348.CDS.1052 or g.23348.CDS.1137 or g.23348.CDS.2459 or g.23348.CDS.175 or g.23348.CDS.1668 or g.23348.CDS.1834 or g.23348.CDS.452 or g.23348.CDS.28 or g.23348.CDS.1334 or g.23348.CDS.1379 or g.23348.CDS.1499 | -
3-hydroxyacyl-CoA dehydrogenase (acetoacetyl-CoA) | Acetoacetyl-CoA + H+ + NADH ⇌ (S)-3-hydroxybutanoyl-CoA(4-) + NAD+ | cytosol | 1.1.1.35 | ((g.23348.CDS.2289 or g.23348.CDS.1199) and g.23348.CDS.2289) or (g.23348.CDS.1199 or g.23348.CDS.2289) | -
3-hydroxyacyl-CoA dehydrogenase (3-oxohexanoyl-CoA) | 3-Oxohexanoyl-CoA + H+ + NADH ⇌ (S)-3-Hydroxyhexanoyl-CoA + NAD+ | cytosol | 1.1.1.211, 1.1.1.35 | (g.23348.CDS.2289 and (g.23348.CDS.1199 or g.23348.CDS.2289)) or (g.23348.CDS.2289 or g.23348.CDS.1199) | -
3-hydroxyacyl-CoA dehydrogenase (3-oxooctanoyl-CoA) | 3-Oxooctanoyl-CoA + H+ + NADH ⇌ (S)-3-Hydroxyoctanoyl-CoA + NAD+ | cytosol | 1.1.1.211, 1.1.1.35 | (g.23348.CDS.2289 and (g.23348.CDS.1199 or g.23348.CDS.2289)) or (g.23348.CDS.1199 or g.23348.CDS.2289) | -
3-hydroxyacyl-CoA dehydratase (3-hydroxyoctanoyl-CoA) | (S)-3-Hydroxyoctanoyl-CoA ⇌ H2O + trans-Oct-2-enoyl-CoA | cytosol | 4.2.1.17, 4.2.1.74 | g.23348.CDS.2441 or g.23348.CDS.811 or g.23348.CDS.1384 or g.23348.CDS.1241 or g.23348.CDS.1478 | -
3-hydroxyacyl-CoA dehydrogenase (3-oxodecanoyl-CoA) | 3-Oxodecanoyl-CoA + H+ + NADH ⇌ (S)-3-Hydroxydecanoyl-CoA + NAD+ | cytosol | 1.1.1.211, 1.1.1.35 | (g.23348.CDS.2289 and (g.23348.CDS.1199 or g.23348.CDS.2289)) or (g.23348.CDS.2289 or g.23348.CDS.1199) | -
3-hydroxyacyl-CoA dehydratase (3-hydroxydecanoyl-CoA) | (S)-3-Hydroxydecanoyl-CoA ⇌ trans-Dec-2-enoyl-CoA + H2O | cytosol | 4.2.1.17, 4.2.1.74 | g.23348.CDS.1478 or g.23348.CDS.2441 or g.23348.CDS.811 or g.23348.CDS.1241 or g.23348.CDS.1384 | -
3-hydroxyacyl-CoA dehydrogenase (3-oxododecanoyl-CoA) | 3-Oxododecanoyl-CoA + H+ + NADH ⇌ (S)-3-Hydroxydodecanoyl-CoA + NAD+ | cytosol | 1.1.1.211, 1.1.1.35 | (g.23348.CDS.2289 and (g.23348.CDS.1199 or g.23348.CDS.2289)) or (g.23348.CDS.2289 or g.23348.CDS.1199) | -
3-hydroxyacyl-CoA dehydratase (3-hydroxydodecanoyl-CoA) | (S)-3-Hydroxydodecanoyl-CoA ⇌ trans-Dodec-2-enoyl-CoA + H2O | cytosol | 4.2.1.17, 4.2.1.74 | g.23348.CDS.1478 or g.23348.CDS.811 or g.23348.CDS.1241 or g.23348.CDS.1384 or g.23348.CDS.2441 | -
3-hydroxyacyl-CoA dehydrogenase (3-oxotetradecanoyl-CoA) | 3-Oxotetradecanoyl-CoA + H+ + NADH ⇌ (S)-3-Hydroxytetradecanoyl-CoA + NAD+ | cytosol | 1.1.1.211, 1.1.1.35 | (g.23348.CDS.2289 and (g.23348.CDS.1199 or g.23348.CDS.2289)) or (g.23348.CDS.2289 or g.23348.CDS.1199) | -
3-hydroxyacyl-CoA dehydratase (3-hydroxytetradecanoyl-CoA) | (S)-3-Hydroxytetradecanoyl-CoA ⇌ H2O + trans-Tetradec-2-enoyl-CoA | cytosol | 4.2.1.17, 4.2.1.74 | g.23348.CDS.2441 or g.23348.CDS.811 or g.23348.CDS.1241 or g.23348.CDS.1384 or g.23348.CDS.1478 | -
3-hydroxyacyl-CoA dehydrogenase (3-oxohexadecanoyl-CoA) | 3-oxopalmitoyl-CoA(4-) + H+ + NADH ⇌ (S)-3-Hydroxyhexadecanoyl-CoA + NAD+ | cytosol | 1.1.1.211, 1.1.1.35 | (g.23348.CDS.2289 and (g.23348.CDS.1199 or g.23348.CDS.2289)) or (g.23348.CDS.2289 or g.23348.CDS.1199) | -
3-hydroxyacyl-CoA dehydratase (3-hydroxyhexadecanoyl-CoA) | (S)-3-Hydroxyhexadecanoyl-CoA ⇌ H2O + trans-Hexadec-2-enoyl-CoA | cytosol | 4.2.1.17, 4.2.1.74 | g.23348.CDS.1478 or g.23348.CDS.2441 or g.23348.CDS.1384 or g.23348.CDS.1241 or g.23348.CDS.811 | -
3-hydroxyadipyl-CoA dehydrogenase (NADH) | (3S)-3-Hydroxyadipyl-CoA + NAD+ → H+ + NADH + 3-Oxoadipyl-CoA | cytosol | 1.1.1.157, 1.1.1.35 | (g.23348.CDS.2289 and (g.23348.CDS.1199 or g.23348.CDS.2289)) or (g.23348.CDS.1199 or g.23348.CDS.2289) | -
beta-ketoacyl-ACP synthase | Acetyl-ACP + H+ + Malonyl-[acyl-carrier protein] → acyl carrier protein + Acetoacetyl-ACP + CO2 | cytosol | 2.3.1.-, 2.3.1.179, 2.3.1.180 | g.23348.CDS.489 and g.23348.CDS.888 | -
3-oxoacyl-[acyl-carrier-protein] reductase (n-C4:0) | Acetoacetyl-ACP + H+ + NADPH ⇌ (3R)-3-Hydroxyacyl-[acyl-carrier protein] + NADP+ | cytosol | 1.1.1.100 | g.23348.CDS.2570 or g.23348.CDS.3023 or g.23348.CDS.110 or g.23348.CDS.778 or g.23348.CDS.256 or g.23348.CDS.2195 or g.23348.CDS.1868 | -
3-hydroxyacyl-[acyl-carrier-protein] dehydratase (n-C4:0) | (3R)-3-Hydroxyacyl-[acyl-carrier protein] → But-2-enoyl-[acyl-carrier protein] + H2O | cytosol | 4.2.1.58 | - | -
enoyl-[acyl-carrier-protein] reductase (NADH) (n-C4:0) | But-2-enoyl-[acyl-carrier protein] + H+ + NADH → Butyryl-ACP (n-C4:0ACP) + NAD+ | cytosol | 2.3.1.- | g.23348.CDS.161 | -
3-oxoacyl-[acyl-carrier-protein] synthase (n-C6:0) | Butyryl-ACP (n-C4:0ACP) + H+ + Malonyl-[acyl-carrier protein] → 3-Oxohexanoyl-[acyl-carrier protein] + acyl carrier protein + CO2 | cytosol | 2.3.1.86 | g.23348.CDS.489 and g.23348.CDS.888 | -
3-oxoacyl-[acyl-carrier-protein] reductase (n-C6:0) | 3-Oxohexanoyl-[acyl-carrier protein] + H+ + NADPH ⇌ (R)-3-Hydroxyhexanoyl-[acyl-carrier protein] + NADP+ | cytosol | 1.1.1.100, 2.3.1.-, 2.3.1.85 | g.23348.CDS.2570 or g.23348.CDS.3023 or g.23348.CDS.110 or g.23348.CDS.778 or g.23348.CDS.256 or g.23348.CDS.2195 or g.23348.CDS.1868 | -
3-hydroxyacyl-[acyl-carrier-protein] dehydratase (n-C6:0) | (R)-3-Hydroxyhexanoyl-[acyl-carrier protein] → H2O + trans-Hex-2-enoyl-[acyl-carrier protein] | cytosol | 2.3.1.-, 2.3.1.85, 2.3.1.86 | - | -
enoyl-[acyl-carrier-protein] reductase (NADH) (n-C6:0) | H+ + NADH + trans-Hex-2-enoyl-[acyl-carrier protein] → Hexanoyl-ACP (n-C6:0ACP) + NAD+ | cytosol | 2.3.1.- | g.23348.CDS.161 | -
3-oxoacyl-[acyl-carrier-protein] synthase (n-C8:0) | H+ + Hexanoyl-ACP (n-C6:0ACP) + Malonyl-[acyl-carrier protein] → 3-Oxooctanoyl-[acyl-carrier protein] + acyl carrier protein + CO2 | cytosol | 2.3.1.86 | g.23348.CDS.489 and g.23348.CDS.888 | -
3-oxoacyl-[acyl-carrier-protein] reductase (n-C8:0) | 3-Oxooctanoyl-[acyl-carrier protein] + H+ + NADPH ⇌ (R)-3-Hydroxyoctanoyl-[acyl-carrier protein] + NADP+ | cytosol | 1.1.1.100, 2.3.1.-, 2.3.1.85 | g.23348.CDS.778 or g.23348.CDS.256 or g.23348.CDS.3023 or g.23348.CDS.2570 or g.23348.CDS.110 or g.23348.CDS.1868 or g.23348.CDS.2195 | -
3-hydroxyacyl-[acyl-carrier-protein] dehydratase (n-C8:0) | (R)-3-Hydroxyoctanoyl-[acyl-carrier protein] → H2O + trans-Oct-2-enoyl-[acyl-carrier protein] | cytosol | 2.3.1.-, 2.3.1.85, 2.3.1.86 | - | -
enoyl-[acyl-carrier-protein] reductase (NADH) (n-C8:0) | H+ + NADH + trans-Oct-2-enoyl-[acyl-carrier protein] → NAD+ + Octanoyl-ACP (n-C8:0ACP) | cytosol | 2.3.1.- | g.23348.CDS.161 | -
3-oxoacyl-[acyl-carrier-protein] synthase (n-C10:0) | H+ + Malonyl-[acyl-carrier protein] + Octanoyl-ACP (n-C8:0ACP) → 3-Oxodecanoyl-[acyl-carrier protein] + acyl carrier protein + CO2 | cytosol | 2.3.1.86 | g.23348.CDS.888 and g.23348.CDS.489 | -
3-oxoacyl-[acyl-carrier-protein] reductase (n-C10:0) | 3-Oxodecanoyl-[acyl-carrier protein] + H+ + NADPH ⇌ (R)-3-Hydroxydecanoyl-[acyl-carrier protein] + NADP+ | cytosol | 1.1.1.100, 2.3.1.-, 2.3.1.85 | g.23348.CDS.1868 or g.23348.CDS.2195 or g.23348.CDS.256 or g.23348.CDS.778 or g.23348.CDS.110 or g.23348.CDS.2570 or g.23348.CDS.3023 | -
3-hydroxyacyl-[acyl-carrier-protein] dehydratase (n-C10:0) | (R)-3-Hydroxydecanoyl-[acyl-carrier protein] → H2O + trans-Dec-2-enoyl-[acyl-carrier protein] | cytosol | 2.3.1.-, 2.3.1.85, 2.3.1.86 | - | -
enoyl-[acyl-carrier-protein] reductase (NADH) (n-C10:0) | H+ + NADH + trans-Dec-2-enoyl-[acyl-carrier protein] → Decanoyl-ACP (n-C10:0ACP) + NAD+ | cytosol | 2.3.1.- | g.23348.CDS.161 | -
3-oxoacyl-[acyl-carrier-protein] synthase (n-C12:0) | Decanoyl-ACP (n-C10:0ACP) + H+ + Malonyl-[acyl-carrier protein] → 3-Oxododecanoyl-[acyl-carrier protein] + acyl carrier protein + CO2 | cytosol | 2.3.1.86 | g.23348.CDS.489 and g.23348.CDS.888 | -
3-oxoacyl-[acyl-carrier-protein] reductase (n-C12:0) | 3-Oxododecanoyl-[acyl-carrier protein] + H+ + NADPH ⇌ (R)-3-Hydroxydodecanoyl-[acyl-carrier protein] + NADP+ | cytosol | 1.1.1.100, 2.3.1.-, 2.3.1.85 | g.23348.CDS.1868 or g.23348.CDS.2195 or g.23348.CDS.778 or g.23348.CDS.256 or g.23348.CDS.2570 or g.23348.CDS.3023 or g.23348.CDS.110 | -
3-hydroxyacyl-[acyl-carrier-protein] dehydratase (n-C12:0) | (R)-3-Hydroxydodecanoyl-[acyl-carrier protein] → H2O + trans-Dodec-2-enoyl-[acyl-carrier protein] | cytosol | 2.3.1.-, 2.3.1.85, 2.3.1.86 | - | -
enoyl-[acyl-carrier-protein] reductase (NADH) (n-C12:0) | H+ + NADH + trans-Dodec-2-enoyl-[acyl-carrier protein] → Dodecanoyl-ACP (n-C12:0ACP) + NAD+ | cytosol | 2.3.1.- | g.23348.CDS.161 | -

Genes: g.23348.CDS.1868, g.23348.CDS.2195, g.23348.CDS.256, g.23348.CDS.778, g.23348.CDS.110, g.23348.CDS.2570, g.23348.CDS.3023, g.23348.CDS.888, g.23348.CDS.489, g.23348.CDS.161, g.23348.CDS.1478, g.23348.CDS.811, g.23348.CDS.1241, g.23348.CDS.1384, g.23348.CDS.2441, g.23348.CDS.2627, g.23348.CDS.2289, g.23348.CDS.1052, g.23348.CDS.2459, g.23348.CDS.1137, g.23348.CDS.452, g.23348.CDS.28, g.23348.CDS.1834, g.23348.CDS.1668, g.23348.CDS.175, g.23348.CDS.1499, g.23348.CDS.1334, g.23348.CDS.1379, g.23348.CDS.1199

Subsystem: Fatty acid synthesis